AGORA 1.03 Mesorhizobium loti MAFF303099: Pentose and glucuronate interconversions
Organism: Mesorhizobium loti MAFF303099
13 reactions and 16 genes.

1. ATP:D-arabinose 5-phosphotransferase
   D-Arabinose + ATP <=> ADP + D-Arabinose 5-phosphate + H+  (cytosol)
   Genes: g.571.peg.2130

2. L-arabinose isomerase, EC 5.3.1.4, 5.3.1.5
   L-arabinose <=> L-Ribulose  (cytosol)
   Genes: g.571.peg.2360 or g.571.peg.4307 or g.571.peg.3202

3. D ribose aldose ketose isomerase
   D-ribose <=> D-ribulose  (cytosol)
   Genes: g.571.peg.3885

4. ribitol dehydrogenase, EC 1.1.1.56
   NAD+ + D-ribitol <=> H+ + NADH + D-ribulose  (cytosol)
   Genes: g.571.peg.3957 or g.571.peg.3957

5. glucuronate isomerase (D-glucuronate), EC 5.3.1.12
   D-glucuronate <=> D-Fructuronate  (cytosol)
   Genes: g.571.peg.2020

6. Mannonate oxidoreductase, EC 1.1.1.57
   D-Mannonate + NAD+ <=> D-Fructuronate + H+ + NADH  (cytosol)
   Genes: g.571.peg.929 or g.571.peg.2912

7. glucuronate isomerase (D-galacturonate), EC 5.3.1.12
   D-Galacturonate <=> D-Tagaturonate  (cytosol)
   Genes: g.571.peg.2020

8. D-mannonate hydrolyase, EC 4.2.1.8
   D-Mannonate => 2-Dehydro-3-deoxy-D-gluconate + H2O  (cytosol)
   Genes: g.571.peg.4483

9. L-ribulose-5-phosphate 3-epimerase
   L-Ribulose 5-phosphate <=> L-Xylulose 5-phosphate  (cytosol)
   Genes: 266835.1.peg.3661 or 266835.1.peg.5697

10. L-ribulose-phosphate 4-epimerase, EC 5.1.3.4
   L-Ribulose 5-phosphate <=> D-xylulose 5-phosphate(2-)  (cytosol)

11. Rhamnulose-1-phosphate aldolase (xylulose-1-phosphate)
   L-Xylulose 1-phosphate => Dihydroxyacetone phosphate + glycolaldehyde  (cytosol)
   Genes: g.571.peg.4252

12. UDPglucoseNAD+ oxidoreductase
   H2O + 2 NAD+ + UDPglucose <=> 3 H+ + 2 NADH + UDP-D-glucuronate  (cytosol)
   Genes: g.571.peg.3545

13. xylose isomerase, EC 5.3.1.5
   aldehydo-D-xylose <=> D-xylulose  (cytosol)
   Genes: g.571.peg.3143 or g.571.peg.3789

Genes: g.571.peg.2130, g.571.peg.2360, g.571.peg.4307, g.571.peg.3202, g.571.peg.3885, g.571.peg.2020, g.571.peg.929, g.571.peg.2912, g.571.peg.4483, 266835.1.peg.3661, 266835.1.peg.5697, g.571.peg.3957, g.571.peg.4252, g.571.peg.3545, g.571.peg.3143, g.571.peg.3789